One subsystem of AGORA2 Streptococcus mitis SK575, a genome-scale metabolic model of Streptococcus mitis SK575, version 2.01: 12 reactions and 17 genes.

1. 3-deoxy-D-arabino-heptulosonate 7-phosphate synthetase, EC 4.1.2.15
   D-Erythrose 4-phosphate + H2O + Phosphoenolpyruvate => 2-Dehydro-3-deoxy-D-arabino-heptonate 7-phosphate + phosphate  (cytosol)
   Genes: unknown gene and (HMPREF1048_RS11895 or HMPREF1048_RS11900) and unknown gene
   MetaNetX MNXR1486

2. 3-dehydroquinate synthase, EC 4.2.3.4
   2-Dehydro-3-deoxy-D-arabino-heptonate 7-phosphate => 3-Dehydroquinate + phosphate  (cytosol)
   Genes: HMPREF1048_RS08775 or WP_000702142.1
   MetaNetX MNXR1594

3. 3-dehydroquinate dehydratase, irreversible, EC 4.2.1.10
   3-Dehydroquinate => 3-Dehydroshikimate + H2O  (cytosol)
   Genes: HMPREF1048_RS08785 or WP_000569213.1
   MetaNetX MNXR55233

4. shikimate dehydrogenase, EC 1.1.1.25
   3-Dehydroshikimate + H+ + NADPH <=> NADP+ + Shikimate  (cytosol)
   Genes: HMPREF1048_RS08780 or WP_000762509.1
   MetaNetX MNXR55917

5. shikimate kinase, EC 2.7.1.71
   ATP + Shikimate => ADP + H+ + Shikimate 5-phosphate  (cytosol)
   Genes: 1095736.3.1181_1.peg
   MetaNetX MNXR4842

6. 3-phosphoshikimate 1-carboxyvinyltransferase, EC 2.5.1.19
   Phosphoenolpyruvate + Shikimate 5-phosphate <=> 5-O-(1-Carboxyvinyl)-3-phosphoshikimate + phosphate  (cytosol)
   Genes: 1095736.3.1182.peg
   MetaNetX MNXR4464

7. chorismate synthase, EC 4.2.3.5
   5-O-(1-Carboxyvinyl)-3-phosphoshikimate => chorismate + phosphate  (cytosol)
   Genes: 1095736.3.1185_9.peg
   MetaNetX MNXR1160

8. chorismate mutase, EC 5.4.99.5
   chorismate => Prephenate  (cytosol)
   Genes: 1095736.3.1365_10.peg
   MetaNetX MNXR1159

9. L-arogenate:2-oxoglutarate aminotransferase, EC 2.6.1.57
   L-Arogenate + Oxaloacetate <=> L-aspartate + Prephenate  (cytosol)
   Genes: 1095736.3.1019_18.peg or 1095736.3.1536_21.peg
   MetaNetX MNXR8691

10. prephenate dehydratase, EC 4.2.1.51
   H+ + Prephenate => CO2 + H2O + keto-phenylpyruvate  (cytosol)
   Genes: 1095736.3.1180_13.peg
   MetaNetX MNXR4404

11. Phenylalanine Transaminase, EC 2.6.1.1, 2.6.1.42, 2.6.1.5, 2.6.1.57, 2.6.1.58, 2.6.1.9
   2-Oxoglutarate + L-phenylalanine <=> L-glutamate + keto-phenylpyruvate  (cytosol)
   Genes: 1095736.3.1019_18.peg or 1095736.3.1536_21.peg
   Rhea 25155; KEGG R00694; MetaNetX MNXR102631

12. L-Phenylalanine Carboxy-Lyase, EC 4.1.1.28, 4.1.1.53
   H+ + L-phenylalanine => CO2 + 2-phenylethanamine  (cytosol)
   Genes: HMPREF1048_RS10585 or WP_000058174.1
   Rhea 19720; KEGG R00699; MetaNetX MNXR102650

Genes: 1095736.3.1365_10.peg, 1095736.3.1185_9.peg, HMPREF1048_RS11895, HMPREF1048_RS11900, HMPREF1048_RS08775, WP_000702142.1, HMPREF1048_RS08785, WP_000569213.1, 1095736.3.1019_18.peg, 1095736.3.1536_21.peg, HMPREF1048_RS10585, WP_000058174.1, 1095736.3.1180_13.peg, 1095736.3.1182.peg, HMPREF1048_RS08780, WP_000762509.1, 1095736.3.1181_1.peg

Subsystem: Phenylalanine metabolism